Path2Models BMID000000140533: Betalain biosynthesis
Organism: Pyrococcus sp. (strain NA2)
1 reaction and 1 gene.
The model assigns no subsystems; reactions are grouped by the KEGG pathway of their KEGG reaction, so a group may be only a fragment of its pathway. Arrows are two-way because the pipeline did not curate directions.

- H(+) + L-dopa zwitterion <=> CO(2) + dopamine in the intracellular. 3,4-Dihydroxy-L-phenylalanine carboxy-lyase (EC 4.1.1.25, 4.1.1.28), encoded by mfnA [PNA2_1618]. KEGG R02080.